Lactobacillus casei M36 (Tjmoutinho/Lactobacillus): Ascorbate and aldarate metabolism
Organism: Lacticaseibacillus casei M36
3 reactions and 4 genes.
The model file names no subsystems; reactions are grouped by the subsystem or pathway that their identifiers have in BiGG, VMH, KEGG or MetaCyc, so a group may be only a fragment of its pathway.

- D-Mucic acid → H2O + 5-Dehydro-4-deoxy-D-glucarate in the cytosol. galactarate hydro-lyase (5-dehydro-4-deoxy-D-glucarate-forming) (EC 4.2.1.42), encoded by 1051657_._3_._peg_._1303 or 1051657_._3_._peg_._2299.
- H2O + L-Ascorbate 6-phosphate → 3-keto-L-gulonate-6-phosphate in the cytosol. L-ascorbate 6-phosphate lactonase (EC 3.1.1.-), encoded by 1051657_._3_._peg_._2984.
- Phosphate + H+ + GDP-L-galactose ⇌ GDP + L-Galactose 1-phosphate in the cytosol. rxn07493 (EC 2.7.7.-, 2.7.7.69), encoded by 1051657_._3_._peg_._1671.

Genes: 1051657_._3_._peg_._1303, 1051657_._3_._peg_._2299, 1051657_._3_._peg_._2984, 1051657_._3_._peg_._1671